SRR9274793.asm1 (Gibbons-Lab/2021_microbiome_course_data): Thiamine metabolism
Organism: an organism or community that the file does not name
4 reactions and 2 genes.
The model file names no subsystems; reactions are grouped by the subsystem or pathway that their identifiers have in BiGG, VMH, KEGG or MetaCyc, so a group may be only a fragment of its pathway.

reaction | equation | compartment | EC | gene rule | PMID
4 amino 5 hydroxymethyl 2 methylpyrimidine synthetase | 5-amino-1-(5-phospho-D-ribosyl)imidazole + 2 H+ => 4-Amino-5-hydroxymethyl-2-methylpyrimidine + Glycolaldehyde + Phosphate | cytosol | - | k141_101_16 | -
Thiamin phosphatase | H2O + Thiamin monophosphate => Phosphate + Thiamin | cytosol | 3.1.3.2 | - | -
Thiaminase | H2O + Thiamin => 4-Amino-5-hydroxymethyl-2-methylpyrimidine + 4-Methyl-5-(2-hydroxyethyl)-thiazole + H+ | cytosol | 3.5.99.2 | - | -
Thiazole synthesis from xylulose | L-Cysteine + 1-deoxy-D-xylulose + Oxidized ferredoxin + L-Tyrosine => 4-Hydroxy-benzyl alcohol + 4-Methyl-5-(2-hydroxyethyl)-thiazole + CO2 + Reduced ferredoxin + H2O + 2 H+ + Ammonium + Pyruvate | cytosol | - | k141_60_32 | -

Genes: k141_101_16, k141_60_32